bg11-EX_photon_e127.48-EX_fe2_e6.61eminus05-EX_fe3_e6.02eminus05-no_Fe_30Context_Model (extrevaro/e-merlin): Sulfolipid Biosynthesis
Organism: an organism or community that the file does not name
10 reactions and 2 genes.
The model file names no subsystems; reactions are grouped by the subsystem or pathway that their identifiers have in BiGG, VMH, KEGG or MetaCyc, so a group may be only a fragment of its pathway.

1. UDP-6-sulfo-6-deoxyglucose sulfohydrolase, EC 3.13.1.1
   H+ + UDPglucose + Sulfite → H2O + UDP-6-sulfoquinovose  (cytosol)
   Genes: SGL_RS04850

2. Sulfoquinovosyltransferase  (n-C16 0)
   H2O + 1,2-Diacyl-sn-glycerol (dihexadecanoyl, n-C16:0) + UDP-6-sulfoquinovose → H+ + UDP C9H11N2O12P2 + Sulfoquinovosyldiacylglycerol (n-C16 0)  (cytosol)
   Genes: SGL_RS12975

3. Sulfoquinovosyltransferase  (n-C16 1)
   H2O + 1,2-Diacyl-sn-glycerol (dihexadec-9-enoyl, n-C16:1) + UDP-6-sulfoquinovose → H+ + UDP C9H11N2O12P2 + Sulfoquinovosyldiacylglycerol (n-C16 1)  (cytosol)
   Genes: SGL_RS12975

4. Sulfoquinovosyltransferase  (n-C18 3)
   H2O + 1,2-Diacyl-sn-glycerol (dioctadec-6-9-12-trienoyl, n-C18 3) + UDP-6-sulfoquinovose → H+ + UDP C9H11N2O12P2 + Sulfoquinovosyldiacylglycerol (n-C18 3)  (cytosol)
   Genes: SGL_RS12975

5. Sulfoquinovosyltransferase  (n-C18 0)
   H2O + 1,2-Diacyl-sn-glycerol (dioctadecanoyl, n-C18:0) + UDP-6-sulfoquinovose → H+ + UDP C9H11N2O12P2 + Sulfoquinovosyldiacylglycerol (n-C18 0)  (cytosol)
   Genes: SGL_RS12975

6. Sulfoquinovosyltransferase  (n-C18 1)
   H2O + 1,2-Diacyl-sn-glycerol (dioctadec-11-enoyl, n-C18:1) + UDP-6-sulfoquinovose → H+ + UDP C9H11N2O12P2 + Sulfoquinovosyldiacylglycerol (n-C18 1)  (cytosol)
   Genes: SGL_RS12975

7. Sulfoquinovosyltransferase  (n-C18 1)
   H2O + 1,2-Diacyl-sn-glycerol (dioctadec-9-enoyl, n-C18 1) + UDP-6-sulfoquinovose → H+ + UDP C9H11N2O12P2 + Sulfoquinovosyldiacylglycerol (n-C18 1)  (cytosol)
   Genes: SGL_RS12975

8. Sulfoquinovosyltransferase  (n-C18 2)
   H2O + 1,2-Diacyl-sn-glycerol (dioctadec-9-12-dienoyl, n-C18 2) + UDP-6-sulfoquinovose → H+ + UDP C9H11N2O12P2 + Sulfoquinovosyldiacylglycerol (n-C18 2)  (cytosol)
   Genes: SGL_RS12975

9. Sulfoquinovosyltransferase  (n-C18 3)
   H2O + 1,2-Diacyl-sn-glycerol (dioctadec-9-12-15-trienoyl, n-C18 3) + UDP-6-sulfoquinovose → H+ + UDP C9H11N2O12P2 + Sulfoquinovosyldiacylglycerol (n-C18 3)  (cytosol)
   Genes: SGL_RS12975

10. Sulfoquinovosyltransferase  (n-C18 4)
   H2O + 1,2-Diacyl-sn-glycerol (dioctadec-6-9-12-15-tetraenoyl, n-C18 4) + UDP-6-sulfoquinovose → H+ + UDP C9H11N2O12P2 + Sulfoquinovosyldiacylglycerol (n-C18 4)  (cytosol)
   Genes: SGL_RS12975

Genes: SGL_RS12975, SGL_RS04850